1392476.3 (emmamglass/PATHGENN), a genome-scale metabolic model of Staphylococcus aureus subsp. aureus 6850: subsystems with one or two reactions
The model file names no subsystems; reactions are grouped by the subsystem or pathway that their identifiers have in BiGG, VMH, KEGG or MetaCyc, so a group may be only a fragment of its pathway.
The model names genes by KEGG entries, such as pom:MED152_11524. These are probably homologs, not this organism's own genes.

Caprolactam degradation
1. N-cyclohexylformamide hydro-lyase, EC 4.2.1.103
   N-Cyclohexylformamide + H+ <-> Cyclohexyl isocyanide + H2O  (cytosol)
   Genes: pom:MED152_11524 or mlg:CWB41_14540
2. epsilon-Caprolactone lactonohydrolase, EC 3.1.1.-, 3.1.1.17
   2-Oxepanone + H2O -> 6-Hydroxyhexanoate + H+  (cytosol)
   Genes: brev:E7T10_04630 or lyg:C1N55_02070 or lmoi:VV02_08280 or lmoi:VV02_16325 or seq:SZO_15360

Butirosin and neomycin biosynthesis
1. FMN reductase, EC 1.5.1.-, 1.5.1.29, 1.5.1.38
   NADPH + FMN + H+ <-> NADP + FMNH2  (cytosol)
   Genes: ava:Ava_2443 or suu:M013TW_0319 or saue:RSAU_000325

N-Glycan biosynthesis
1. Dolichyl-phosphate beta-glucosyltransferase, EC 2.4.1.117
   UDP-glucose + Dolichyl phosphate + H+ <-> UDP + Dolichyl beta-D-glucosyl phosphate  (cytosol)
   Genes: asoc:CB4_04185

Lipopolysaccharide biosynthesis
1. CTP:3-deoxy-D-manno-octulosonate cytidylyltransferase, EC 2.7.7.38
   CTP + KDO -> CMP-KDO + PPi + H+  (cytosol)
   Genes: lyj:FKV23_08795
2. Udp-2,3-Bis(3-Hydroxytetradecanoyl)Glucosamine:2,3-Bis-(3-Hydroxytetradecanoyl)-Alpha-D-Glucosaminyl-1-Phosphate 2,3-Bis(3-Hydroxytetradecanoyl)-Glucosaminyltransferase, EC 2.4.1.182
   UDP-2,3-bis(3-hydroxytetradecanoyl)glucosamine + Lipid X <-> Lipid A disaccharide + UDP  (cytosol)
   Genes: bacc:BRDCF_p905

Biosynthesis of ansamycins
1. 1-deoxy-1-imino-D-erythrose 4-phosphate synthase, EC 2.2.1.1
   ribose-5-phosphate + Aminofructose 6-phosphate <-> Iminoerythrose 4-phosphate + Sedoheptulose7-phosphate  (cytosol)
   Genes: apv:Apar_0129 or suu:M013TW_1290

Carbon fixation in photosynthetic organisms
1. Transketolase, Putative, EC 2.2.1.1
   D-fructose-6-phosphate + Glyceraldehyde3-phosphate <-> D-Erythrose4-phosphate + D-Xylulose5-phosphate  (cytosol)
   Genes: apv:Apar_0129 or suu:M013TW_1290
2. Sedoheptulose 1,7-Bisphosphate D-Glyceraldehyde-3-Phosphate-Lyase, EC 4.1.2.-, 4.1.2.13
   Glycerone-phosphate + D-Erythrose4-phosphate <-> Sedoheptulose 1,7-bisphosphate  (cytosol)
   Genes: sau:SA1927 or saue:RSAU_002447

Ether lipid metabolism
1. R07385, EC 3.1.4.4
   Plasmenylethanolamine + H2O <-> Aminoethanol + 2-Acyl-1-(1-alkenyl)-sn-glycero-3-phosphate + H+  (cytosol)
   Genes: tbd:Tbd_1474
2. Plasmenylethanolamine ethanolamine phosphohydrolase, EC 3.1.4.3
   H2O + Plasmenylethanolamine <-> 1-Alkenyl-2-acylglycerol + H+ + Phosphoethanolamine  (cytosol)
   Genes: sac:SACOL2003

Naphthalene degradation
1. Alcohol:Nad+ Oxidoreductase, EC 1.1.1.1
   (2-Naphthyl)methanol + NAD <-> 2-Naphthaldehyde + NADH + H+  (cytosol)
   Genes: sah:SaurJH1_0643 or reh:H16_B1699 or ene:ENT_01630 or saue:RSAU_000102
2. 1-Hydroxymethylnaphthalene:Nad+ Oxidoreductase, EC 1.1.1.1
   1-Naphthalenemethanol + NAD <-> 1-Naphthaldehyde + NADH + H+  (cytosol)
   Genes: sah:SaurJH1_0643 or reh:H16_B1699 or ene:ENT_01630 or saue:RSAU_000102

Retinol metabolism
1. Retinol Dehydrogenase, EC 1.1.1.1, 1.1.1.105
   Retinol + NAD <-> Retinal + NADH + H+  (cytosol)
   Genes: sah:SaurJH1_0643 or reh:H16_B1699 or ene:ENT_01630

Carbon fixation pathways in prokaryotes
1. Propanoyl-Coa:Nadp+ 2-Oxidoreductase, Nucleus, EC 1.3.1.-, 1.3.1.84
   NADP + Propionyl-CoA <-> Acrylyl-CoA + NADPH + H+  (cytosol)
   Genes: saue:RSAU_002208

superpathway of cytosolic glycolysis (plants), pyruvate dehydrogenase and TCA cycle
1. 2-Oxoglutarate dehydrogenase complex, EC 1.2.1.M9, 1.2.4.2, 1.8.1.4
   NAD + CoA + 2-Oxoglutarate <-> NADH + CO2 + Succinyl-CoA  (cytosol)
   Genes: suu:M013TW_1357 or suu:M013TW_1534 or sau:SA0946 or suu:M013TW_1358

molybdenum cofactor biosynthesis
1. ATP:molybdopterin adenylyltransferase, EC 2.7.7.75
   Molybdopterin + ATP <-> 5'-O-{[({[(5aR,8R,9aR)-2-amino-4-oxo-6-sulfanyl-7-sulfido-3,5,5a,8,9a,10-hexahydro-4H-pyrano[3,2-g]pteridin-8-yl]methoxy}phosphinato)oxy]phosphinato}adenosine + PPi  (cytosol)
   Genes: sam:MW2193
2. Adenylyl-Molybdopterin:Molybdate Molybdate Transferase (Amp-Forming), EC 2.10.1.1
   Molybdate + 5'-O-{[({[(5aR,8R,9aR)-2-amino-4-oxo-6-sulfanyl-7-sulfido-3,5,5a,8,9a,10-hexahydro-4H-pyrano[3,2-g]pteridin-8-yl]methoxy}phosphinato)oxy]phosphinato}adenosine + H+ <-> Mo-molybdopterin + H2O + AMP  (cytosol)
   Genes: aai:AARI_04680 or iva:Isova_2221 or saue:RSAU_002107

pyruvate fermentation to acetate and lactate I
1. Pyruvate Dehydrogenase, EC 1.2.1.-, 1.2.1.M10, 1.2.4.1
   NAD + CoA + Pyruvate <-> NADH + CO2 + Acetyl-CoA  (cytosol)
   Genes: suu:M013TW_1534 or sau:SA0946 or sau:SA0943-1 or sar:SAR1069 or sau:SA0944

glycerol degradation V
1. Phosphoenolpyruvate:glycerone phosphotransferase, EC 2.7.1.121
   Glycerone + Phosphoenolpyruvate -> Glycerone-phosphate + Pyruvate  (cytosol)
   Genes: saue:RSAU_000626 or saue:RSAU_000628 or saue:RSAU_000627 or cai:Caci_1098 or cale:FDN13_06220

enterobacterial common antigen biosynthesis
1. Udp-N-Acetyl-D-Glucosamine:Undecaprenyl-Phosphate N-Acetyl-D-Glucosamine Phosphotransferase, EC 2.7.8.33
   UDP-N-acetylglucosamine + Undecaprenylphosphate <-> Undecaprenyl diphospho N-acetyl-glucosamine + UMP  (cytosol)
   Genes: sam:MW0709

Sphingolipid metabolism
1. Sulfatide sulfohydrolase, EC 3.1.6.1, 3.1.6.8
   Sulfatide + H2O <-> Cerebroside + Sulfate + H+  (cytosol)
   Genes: vir:X953_15095
2. Acylneuraminyl hydrolase, EC 3.2.1.18
   Cerebroside + 5-acetamido-3,5-dideoxy-D-glycero-beta-D-galacto-non-2-ulopyranosonate <-> GM4 + H2O  (cytosol)
   Genes: smb:smi_0601

Steroid hormone biosynthesis
1. Estrone 3-sulfate sulfohydrolase, EC 3.1.6.1, 3.1.6.2
   Estrone 3-sulfate + H2O -> Estrone + Sulfate + H+  (cytosol)
   Genes: vir:X953_15095

Lysine degradation
1. D-Lysine:2-oxocarboxylate aminotransferase, EC 2.6.1.21
   D-Lysine + 2-Oxo acid <-> 2-Oxo-6-aminocaproate + D-Amino acid  (cytosol)
   Genes: sac:SACOL1800

citrate lyase activation
1. Atp:3'-Dephospho-Coa 5-Triphosphoribosyltransferase, EC 2.4.2.52, 2.7.8.25
   Dephospho-CoA + ATP <-> 2'-(5''-triphosphoribosyl)-3'-dephospho-CoA + Adenine  (cytosol)
   Genes: auh:AWM75_07060

trehalose degradation I (low osmolarity)
1. R06113, EC 3.2.1.122, 3.2.1.93
   H2O + Trehalose 6-phosphate <-> beta-D-Glucose + beta-D-Glucose 6-phosphate  (cytosol)
   Genes: saue:RSAU_000409

beta-alanine biosynthesis II
1. Propionate--Coa Ligase, EC 6.2.1.1, 6.2.1.17
   ATP + CoA + Propionate -> PPi + AMP + H+ + Propionyl-CoA  (cytosol)
   Genes: sac:SACOL2624 or lok:Loa_02491 or saue:RSAU_001589

ribose phosphorylation
1. D-Ribose Pyranase, EC 5.-.-.-, 5.4.99.-, 5.4.99.62
   Ribose <-> beta-D-Ribofuranose  (cytosol)
   Genes: saue:RSAU_000216

Biosynthesis of unsaturated fatty acids
1. rxn07573, EC 1.1.1.-
   3-Oxostearoyl-CoA + NADPH + H+ <-> 3-Hydroxystearoyl-CoA + NADP  (cytosol)
   Genes: dte:Dester_1016 or orh:Ornrh_2321 or sac:SACOL1245 or suu:M013TW_1222

fatty acid beta-oxidation II (peroxisome)
1. Acyl-Coa Oxidase, EC 1.3.3.6
   Hexanoyl-CoA + O2 -> (2E)-Hexenoyl-CoA + H2O2  (cytosol)
   Genes: csh:Closa_3930

Lipoic acid metabolism
1. ATP:lipoate adenylyltransferase, EC 2.7.7.63
   (R)-Lipoic acid + ATP -> PPi + Lipoyl-AMP  (cytosol)
   Genes: suu:M013TW_0308 or chy:CHY_0495 or elm:ELI_1701 or sam:MW0908
2. rxn07585, EC 2.7.7.63
   Lipoyl-AMP + Apoprotein <-> AMP + 2 H+ + Protein N6-(lipoyl)lysine  (cytosol)
   Genes: suu:M013TW_0308 or chy:CHY_0495 or elm:ELI_1701 or sam:MW0908

C5-Branched dibasic acid metabolism
1. Itaconate--CoA ligase (ADP-forming), EC 6.2.1.5
   Itaconate + ATP + CoA <-> Itaconyl-CoA + ADP + Phosphate  (cytosol)
   Genes: sau:SA1088 or saue:RSAU_001128

Penicillin and cephalosporin biosynthesis
1. N-(5-Amino-5-Carboxypentanoyl)-L-Cysteinyl-D-Valine Synthase, EC 6.3.2.26
   L-Valine + L-2-Aminoadipate + H2O + 3 ATP + L-Cysteine -> ACV + 3 PPi + 3 AMP + 6 H+  (cytosol)
   Genes: amyy:YIM_39185

Geraniol degradation
1. 3-methylcrotonyl-CoA:acetyl-CoA C-acyltransferase, EC 2.3.1.-, 2.3.1.16
   5-Methyl-3-oxo-4-hexenoyl-CoA + CoA <-> Dimethylacryloyl-CoA + Acetyl-CoA  (cytosol)
   Genes: saue:RSAU_000176
2. 7-methyl-3-oxo-6-octenoyl-CoA:acetyl-CoA C-acyltransferase, EC 2.3.1.-, 2.3.1.16
   7-Methyl-3-oxo-6-octenoyl-CoA + CoA <-> 5-Methylhex-4-enoyl-CoA + Acetyl-CoA  (cytosol)
   Genes: saue:RSAU_000176

Ethylbenzene degradation
1. R05506, EC 2.3.1.-, 2.3.1.16
   Benzoyl acetyl-CoA + CoA <-> Benzoyl-CoA + Acetyl-CoA  (cytosol)
   Genes: saue:RSAU_000176

Fluorobenzoate degradation
1. 5-fluoromuconolactone lactonohydrolase, EC 3.1.1.45
   5-Fluoromuconolactone + H2O <-> F- + 2 H+ + Maleylacetate  (cytosol)
   Genes: dpg:DESPIGER_0862
2. 4-fluoromuconolactone lactonohydrolase, EC 3.1.1.45
   4-Fluoromuconolactone + H2O <-> 2 H+ + F- + Maleylacetate  (cytosol)
   Genes: dpg:DESPIGER_0862

Toluene degradation
1. Dienelactone Hydrolase, EC 3.1.1.45
   2-Chloro-5-methyl-cis-dienelactone + H2O <-> 2-Chloro-5-methylmaleylacetate + H+  (cytosol)
   Genes: dpg:DESPIGER_0862
2. Dienelactone Hydrolase, EC 3.1.1.45
   3-Chloro-2-methylmaleylacetate + H+ -> 3-Chloro-2-methyldienelactone + H2O  (cytosol)
   Genes: dpg:DESPIGER_0862

Arachidonic acid metabolism
1. Glutathione: 15-HPETE oxidoreductase, EC 1.11.1.9
   15(S)-HPETE + 2 GSH -> 15(S)-HETE + H2O + Oxidized glutathione  (cytosol)
   Genes: sar:SAR2699 or saue:RSAU_001188
2. Glutathione: 5-HPETE oxidoreductase, EC 1.11.1.9
   5(S)-HPETE + 2 GSH -> 5-HETE + H2O + Oxidized glutathione  (cytosol)
   Genes: sar:SAR2699 or saue:RSAU_001188

Synthesis and degradation of ketone bodies
1. Hydroxymethylglutaryl Coa Synthase, Mitochondrial, EC 2.3.3.10, 4.1.3.5
   H2O + Acetyl-CoA + Acetoacetyl-CoA -> HMG-CoA + CoA + H+  (cytosol)
   Genes: saue:RSAU_002386

superpathway of seleno-compound metabolism
1. O3-Acetyl-L-serine acetate-lyase (adding hydrogen sulfide), EC 2.5.1.47
   O-Acetyl-L-serine + Selenide <-> Selenocysteine + Acetate  (cytosol)
   Genes: sesp:BN6_39490 or sau:SA0471 or ldl:LBU_1136

Aminoacyl-tRNA biosynthesis
1. Glu-Trna(Gln):L-Glutamine Amido-Ligase(Adp-Forming), EC 6.3.5.7
   Glu-tRNA(Gln) + H2O + ATP + L-Glutamine <-> Gln-tRNA(Gln) + ADP + Phosphate + L-Glutamate + H+  (cytosol)
   Genes: sau:SA1715 or sac:SACOL1961 or sau:SA1717
2. Asp-tRNA(Asn):L-glutamine amido-ligase (ADP-forming), EC 6.3.5.6
   Asn-tRNA(Asn) + ADP + Phosphate + L-Glutamate + 2 H+ <-> Asp-tRNA(Asn) + H2O + ATP + L-Glutamine  (cytosol)
   Genes: sau:SA1715 or sac:SACOL1961 or sau:SA1717

Phenylpropanoid biosynthesis
1. Beta-D-Glucosyl-2-Coumarinate Glucohydrolase, EC 3.2.1.21
   beta-D-Glucosyl-2-coumarinate + H2O <-> 2-Coumarinate + beta-D-Glucose  (cytosol)
   Genes: mfol:DXT68_14260
2. S-Adenosyl-L-Methionine:Caffeoyl-Coa 3-O-Methyltransferase, EC 2.1.1.104
   5-Hydroxyferuloyl-CoA + S-Adenosyl-L-methionine <-> Sinapoyl-CoA + S-Adenosyl-homocysteine + H+  (cytosol)
   Genes: bce:BC4378

Phosphonate and phosphinate metabolism
1. acetyl-CoA:demethylphosphinothricin N-acetyltransferase, EC 2.3.1.-, 2.3.1.183
   Demethylphosphinothricin + Acetyl-CoA <-> N-Adpt + CoA + H+  (cytosol)
   Genes: strc:AA958_19955

Steroid degradation
1. Androsta-1,4-Diene-3,17-Dione,Nadh:Oxygen Oxidoreductase (9Alpha-Hydroxylating), EC 1.14.13.142
   1,4-Androstadiene-3,17-dione + NADH + O2 + H+ -> 9alpha-Hydroxyandrosta-1,4-diene-3,17-dione + H2O + NAD  (cytosol)
   Genes: nca:Noca_2520

4-hydroxyphenylacetate degradation
1. 4-Hydroxy-2-Oxo-Heptandioate Succinate Semialdehyde-Lyase (Pyruvate-Forming), EC 4.1.2.-, 4.1.2.52
   4-Hydroxy-2-ketopimelate <-> Pyruvate + 4-Oxobutanoate  (cytosol)
   Genes: pol:Bpro_4781

unsaturated, even numbered fatty acid beta-oxidation
1. Atech2, EC 4.2.1.119, 4.2.1.17, 4.2.1.55
   3-Hydroxybutanoyl-CoA <-> H2O + Crotonyl-CoA  (cytosol)
   Genes: dex:HWD60_13890

Steroid biosynthesis
1. Farnesyl-diphosphate:farnesyl-diphosphate farnesyltransferase, EC 2.5.1.-, 2.5.1.103, 2.5.1.21
   2 Farnesyldiphosphate -> PPi + H+ + Presqualene diphosphate  (cytosol)
   Genes: saue:RSAU_002403

base-degraded thiamine salvage
1. 4-amino-5-aminomethyl-2-methylpyrimidine aminohydrolase, EC 3.5.99.2
   NH3 + Toxopyrimidine -> (4-amino-2-methylpyrimidin-5-yl)methanaminium + H2O + H+  (cytosol)
   Genes: suu:M013TW_2052

Polyketide sugar unit biosynthesis
1. S-Adenosyl-L-Methionine:Dtdp-3-Amino-3,4,6-Trideoxy-Alpha-D-Glucopyranose 3-N,N-Dimethyltransferase, EC 2.1.1.234
   dTDP-3-amino-3,4,6-trideoxy-alpha-D-glucose + 2 S-Adenosyl-L-methionine -> dTDP-alpha-D-desosamine + 2 S-Adenosyl-homocysteine + 2 H+  (cytosol)
   Genes: ag:AAG13912

L-lysine biosynthesis I
1. L-Aspartate-4-Semialdehyde Hydro-Lyase (Adding Pyruvate And Cyclizing), EC 4.2.1.52
   Pyruvate + L-Aspartate4-semialdehyde -> Dihydrodipicolinate + 2 H2O + H+  (cytosol)

iron reduction and absorption
1. RXN-9458.ce
   2 Fe2+ [extracellular] <-> 2 Fe2+ [cytosol]

nitrate reduction I (denitrification)
1. nitrate transport in via nitrite antiport
   Nitrite [extracellular] + Nitrate [extracellular] <-> Nitrite [cytosol] + Nitrate [cytosol]

L-lysine degradation VI
1. L-Lysine:2-Oxoglutarate 6-Aminotransferase
   2-Oxoglutarate + L-Lysine <-> Allysine + L-Glutamate  (cytosol)

rubber biosynthesis
1. Farnesyl Diphosphate:Isopentenyl Diphosphate Farnesyl Cistransferase, EC 2.5.1.-
   Isopentenyldiphosphate + Farnesyldiphosphate -> trans,trans,cis-Geranylgeranyl diphosphate + PPi + H+  (cytosol)

poly(ribitol phosphate) wall teichoic acid biosynthesis I (B. subtilis)
1. Udp-N-Acetyl-D-Mannosamine:N-Acetyl-Beta-D-Glucosaminyldiphosphoundecaprenol Beta-1,4-N-Acetylmannosaminyltransferase, EC 2.4.1.187
   Undecaprenyl diphospho N-acetyl-glucosamine + UDP-N-acetyl-D-mannosamine <-> N-Acetyl-beta-D-mannosaminyl-1,4-N-acetyl-D- glucosaminyldiphosphoundecaprenol + UDP  (cytosol)

capsaicin biosynthesis
1. rxn41088_c
   9 NADPH + 8 H+ + Isobutyryl-CoA + 2 Malonyl-acyl-carrierprotein- <-> (E)-8-methyl-6-nonenoate + 5 H2O + 9 NADP + CoA + 2 ACP  (cytosol)
2. RXN-8926
   3 H2O + H+ + Isobutyryl-CoA + 2 Malonyl-acyl-carrierprotein- <-> 4 O2 + CoA + 2 ACP + (E)-8-methyl-6-nonenoate  (cytosol)

nitrate reduction II (assimilatory)
1. Ferredoxin-Nitrite Reductase, EC 1.7.7.1
   6 Oxidized-ferredoxins + 2 H2O + NH3 <-> 6 Reduced-ferredoxins + 7 H+ + Nitrite  (cytosol)

superpathway of fatty acid biosynthesis initiation (E. coli)
1. MALONYL-ACPDECARBOX-RXN, EC 2.3.1.-, 2.3.1.41, 4.1.1.-
   Malonyl-acyl-carrierprotein- <-> CO2 + Acetyl-ACP  (cytosol)

hydrogen production I
1. bifurcating [FeFe] hydrogenase, EC 1.12.1.4
   NAD + 2 H2 + 2 Oxidized-ferredoxins <-> NADH + 3 H+ + 2 Reduced-ferredoxins  (cytosol)

nitrite-dependent anaerobic methane oxidation
1. R09996
   2 NO <-> O2 + N2  (cytosol)